One subsystem of iCN718 (mtefagh/sparseQFCA.jl), a genome-scale metabolic model of Acinetobacter baumannii AYE: 9 reactions and 34 genes.
The model file names no subsystems; reactions are grouped by the subsystem or pathway that their identifiers have in BiGG, VMH, KEGG or MetaCyc, so a group may be only a fragment of its pathway.

reaction | equation | compartment | EC | gene rule | PMID
Trehalose-6-phosphate hydrolase | H2O + UDPglucose -> D-Glucose + H+ + UDP C9H11N2O12P2 | cytosol | 3.2.1.122, 3.2.1.93 | ABAYE_RS14990 | -
Arabinose-5-phosphate isomerase | 4.47744e-18 2-Oxoglutarate [cytosol] + 0.41436 L-Aspartate [cytosol] + 7.39368 ATP C10H12N5O13P3 [cytosol] + 0.014378 Beta hydroxy dodecanoic acid [cytosol] + 0.012922 Beta hydroxy tetradecanoic acid [cytosol] + 0.58564 CO2 [cytosol] + 0.006734 Dodecanoyl-[acp] [cytosol] + 0.003276 DTDP-L-rhamnose [cytosol] + 0.701854 D-Erythrose 4-phosphate [cytosol] + 0.149422 D-Glucose [cytosol] + 6.69183 GMP C10H12N5O8P [cytosol] + 1.9359 H2O [cytosol] + 63.3313 H+ [extracellular space] + 0.002548 Hexanoyl acyl carrier protein [cytosol] + 0.0641045 Indole [cytosol] + 3 Sodium [cytosol] + 0.701854 NADPH [cytosol] + 0.5 O2 [cytosol] + 0.001638 Octanoyl acyl carrier protein [cytosol] + 0.001456 Octadecenoyl-ACP [cytosol] + 2.40371 Phosphoenolpyruvate [cytosol] + 44.1771 5-Phospho-alpha-D-ribose 1-diphosphate [cytosol] + Ubiquinol-8 [cytosol] + D-Ribulose 5-phosphate [cytosol] + 0.0641045 L-Serine [cytosol] + 0.780155 UDP-N-acetyl-D-glucosamine [cytosol] + 0.277439 UDPglucose [cytosol] + 43.3607 Uracil [cytosol] + 65.3313 L-Valine [extracellular space] + 0.816399 Xanthine [cytosol] + 5.29214 D-Xylose [extracellular space] <-> 4.47744e-18 3-Methyl-2-oxobutanoate [cytosol] + 0.012376 ACP [cytosol] + 7.39368 ADP C10H12N5O10P2 [cytosol] + 0.41436 Beta-Alanine [cytosol] + 0.701854 Chorismate [cytosol] + 0.012376 DTDP C10H13N2O11P2 [cytosol] + 6.69183 GDP C10H12N5O11P2 [cytosol] + 4.47744e-18 L-Glutamate [cytosol] + 63.9169 H+ [cytosol] + Bicarbonate [cytosol] + 0.966876 3-Deoxy-D-manno-2-octulosonate [cytosol] + 0.182 Lps c [cytosol] + 3 Sodium [extracellular space] + 0.701854 NADP+ [cytosol] + 4.80742 Phosphate [cytosol] + 44.1771 Diphosphate [cytosol] + Ubiquinone-8 [cytosol] + 0.0641045 L-Tryptophan [cytosol] + 0.667315 UDP N acetyl D galactosamine C17H25N3O17P2 [cytosol] + 0.232232 UDP C9H11N2O12P2 [cytosol] + 0.158047 UDPgalactose [cytosol] + 43.3607 UMP C9H11N2O9P [cytosol] + 65.3313 L-Valine [cytosol] + 0.816399 Xanthosine 5'-phosphate [cytosol] + 5.29214 D-Xylulose 5-phosphate [cytosol] | several | 5.3.1.13 | ABAYE_RS12520 and ABAYE_RS14875 and ABAYE_RS10010 and ABAYE_RS07335 and ABAYE_RS07340 and ABAYE_RS07345 and ABAYE_RS07350 and ABAYE_RS07355 and ABAYE_RS11260 and ABAYE_RS11265 and ABAYE_RS10175 and ABAYE_RS02015 and ABAYE_RS08735 and ABAYE_RS02090 and ABAYE_RS14015 and ABAYE_RS12515 and ABAYE_RS08665 and ABAYE_RS16260 and ABAYE_RS06470 and ABAYE_RS02405 and ABAYE_RS02010 and ABAYE_RS10020 and ABAYE_RS18920 and ABAYE_RS18875 and ABAYE_RS15190 and ABAYE_RS02960 and ABAYE_RS08425 and ABAYE_RS19265 | -
Aldehyde dehydrogenase (acetaldehyde, NADP) | Acetaldehyde [cytosol] + 3.5912e-18 2-Oxoglutarate [cytosol] + 0.977807 H2O [cytosol] + 0.675 H+ [extracellular space] + 0.0221933 Indole [cytosol] + NADP+ [cytosol] + 11.8182 5-Phospho-alpha-D-ribose 1-diphosphate [cytosol] + 0.0221933 L-Serine [cytosol] + 11.8182 Uracil [cytosol] + 0.675 L-Valine [extracellular space] + 1.19349e-14 Xanthine [cytosol] + 5.75997 D-Xylose [extracellular space] <-> 3.5912e-18 3-Methyl-2-oxobutanoate [cytosol] + Acetate [cytosol] + 3.5912e-18 L-Glutamate [cytosol] + 2.675 H+ [cytosol] + NADPH [cytosol] + 11.8182 Diphosphate [cytosol] + 0.0221933 L-Tryptophan [cytosol] + 11.8182 UMP C9H11N2O9P [cytosol] + 0.675 L-Valine [cytosol] + 1.19349e-14 Xanthosine 5'-phosphate [cytosol] + 5.75997 D-Xylulose 5-phosphate [cytosol] | several | 1.2.1.-, 1.2.1.4, 1.2.1.5 | ABAYE_RS14150 and ABAYE_RS10020 and ABAYE_RS15190 and ABAYE_RS02960 and ABAYE_RS08425 and ABAYE_RS19265 | -
Fructose-1-phosphate kinase | ATP C10H12N5O13P3 + D-Fructose 1-phosphate -> ADP C10H12N5O10P2 + D-Fructose 1,6-bisphosphate + H+ | cytosol | 2.7.1.56 | ABAYE_RS08395 | -
Glycerol-3-phosphate dehydrogenase (NADP) | Glycerol 3-phosphate + NADP+ -> Dihydroxyacetone phosphate + H+ + NADPH | cytosol | 1.1.1.94 | ABAYE_RS06545 | -
2-Oxobutanoate formate lyase | 2-Oxobutanoate + CoA -> Formate + Propanoyl-CoA | cytosol | 2.3.1, 2.3.1.54 | - | -
Propionate kinase | ADP C10H12N5O10P2 + Phosphate + Propanoyl-CoA <-> ATP C10H12N5O13P3 + CoA + Propionate (n-C3:0) | cytosol | 2.7.2.15 | ABAYE_RS16330 and ABAYE_RS16335 | -
Deoxyribose-phosphate aldolase | 3.28125 H+ [extracellular space] + 0.0828494 Indole [cytosol] + Phosphate [cytosol] + 12.2522 5-Phospho-alpha-D-ribose 1-diphosphate [cytosol] + 0.0828494 L-Serine [cytosol] + 11.2522 Uracil [cytosol] + 2.28125 L-Valine [extracellular space] + 0.952007 D-Xylose [extracellular space] -> Acetaldehyde [cytosol] + Glyceraldehyde 3-phosphate [cytosol] + 0.0828494 H2O [cytosol] + 3.28125 H+ [cytosol] + 12.2522 Diphosphate [cytosol] + 0.0828494 L-Tryptophan [cytosol] + 12.2522 UMP C9H11N2O9P [cytosol] + 2.28125 L-Valine [cytosol] + 0.952007 D-Xylulose 5-phosphate [cytosol] | several | 4.1.2.4 | ABAYE_RS10020 and ABAYE_RS15190 and ABAYE_RS08425 | -
Aldehyde dehydrogenase (acetaldehyde, NAD) | Acetaldehyde [cytosol] + 1.97524e-16 2-Oxoglutarate [cytosol] + 0.818828 H2O [cytosol] + 2.7 H+ [extracellular space] + 0.181172 Indole [cytosol] + NAD+ [cytosol] + 23.9709 5-Phospho-alpha-D-ribose 1-diphosphate [cytosol] + 0.181172 L-Serine [cytosol] + 23.5865 Uracil [cytosol] + 2.7 L-Valine [extracellular space] + 0.384433 Xanthine [cytosol] + 5.66559 D-Xylose [extracellular space] -> 1.97524e-16 3-Methyl-2-oxobutanoate [cytosol] + Acetate [cytosol] + 1.97524e-16 L-Glutamate [cytosol] + 4.7 H+ [cytosol] + NADH [cytosol] + 23.9709 Diphosphate [cytosol] + 0.181172 L-Tryptophan [cytosol] + 23.5865 UMP C9H11N2O9P [cytosol] + 2.7 L-Valine [cytosol] + 0.384433 Xanthosine 5'-phosphate [cytosol] + 5.66559 D-Xylulose 5-phosphate [cytosol] | several | 1.2.1.3, 1.2.1.5 | ABAYE_RS14150 and ABAYE_RS10020 and ABAYE_RS15190 and ABAYE_RS02960 and ABAYE_RS08425 and ABAYE_RS19265 | -

Genes: ABAYE_RS14990, ABAYE_RS16330, ABAYE_RS16335, ABAYE_RS12520, ABAYE_RS14875, ABAYE_RS10010, ABAYE_RS07335, ABAYE_RS07340, ABAYE_RS07345, ABAYE_RS07350, ABAYE_RS07355, ABAYE_RS11260, ABAYE_RS11265, ABAYE_RS10175, ABAYE_RS02015, ABAYE_RS08735, ABAYE_RS02090, ABAYE_RS14015, ABAYE_RS12515, ABAYE_RS08665, ABAYE_RS16260, ABAYE_RS06470, ABAYE_RS02405, ABAYE_RS02010, ABAYE_RS10020, ABAYE_RS18920, ABAYE_RS18875, ABAYE_RS15190, ABAYE_RS02960, ABAYE_RS08425, ABAYE_RS19265, ABAYE_RS08395, ABAYE_RS14150, ABAYE_RS06545

Subsystem: Alternate Carbon Metabolism